Biosynthesis of unsaturated fatty acids in Escherichia coli (strain K12 / MC4100 / BW2952)
Subsystem of Path2Models BMID000000140983, a genome-scale metabolic model of Escherichia coli (strain K12 / MC4100 / BW2952). It holds 11 reactions and 14 genes.
The model assigns no subsystems; reactions are grouped by the KEGG pathway of their KEGG reaction, so a group may be only a fragment of its pathway. Arrows are two-way because the pipeline did not curate directions.

1. R07765 (MNXR1839_i), EC 1.3.1.93
   H(+) + NADH(2-) + (2E)-Octadecenoyl-[acp] ⇌ Octadecanoyl-[acyl-carrier protein] + NAD(+)  (intracellular)
   Genes: BWG_1120

2. R07764 (MNXR148_i), EC 4.2.1.134
   H2O + (2E)-Octadecenoyl-[acp] ⇌ 3-Hydroxyoctadecanoyl-[acp]  (intracellular)
   Genes: BWG_0172

3. R07763 (MNXR192_i), EC 1.1.1.100
   H(+) + 3-Oxostearoyl-[acp] + NADPH ⇌ 3-Hydroxyoctadecanoyl-[acp] + NADP(+)  (intracellular)
   Genes: BWG_0941

4. R07759 (MNXR60504_i), EC 1.1.1.-, 1.1.1.211, 1.1.1.330
   H(+) + 3-oxooctadecanoyl-CoA(4-) + NADPH ⇌ 3-hydroxyoctadecanoyl-CoA(4-) + NADP(+)  (intracellular)
   Genes: BWG_0941

5. R07760 (MNXR55317_i), EC 4.2.1.-, 4.2.1.134, 4.2.1.17, 4.2.1.74
   H2O + trans-2-octadecenoyl-CoA(4-) ⇌ 3-hydroxyoctadecanoyl-CoA(4-)  (intracellular)

6. R07762 (MNXR36453_i), EC 2.3.1.179, 2.3.1.199, 2.3.1.41
   CO(2) + 3-Oxostearoyl-[acp] + holo-[acyl-carrier protein] ⇌ carboxyacetyl-[acyl-carrier protein] + palmitoyl-[acyl-carrier protein]  (intracellular)
   Genes: BWG_0943 or BWG_2097

7. R07951 (MNXR44311_i), EC 4.2.1.-
   H2O + (2E,6Z,9Z,12Z,15Z,18Z)-Tetracosahexa-2,6,9,12,15,18-enoyl-CoA ⇌ (6Z,9Z,12Z,15Z,18Z)-3-Hydroxytetracosapenta-6,9,12,15,18-enoyl-CoA  (intracellular)
   Genes: BWG_2113 or BWG_3522

8. Palmitoyl-CoA hydrolase (MNXR1988_i), EC 3.1.2.2, 3.1.2.22
   H2O + palmitoyl-CoA ⇌ H(+) + palmitate + CoA  (intracellular)
   Genes: BWG_1082 or BWG_0334 or BWG_0375 or BWG_1618 or MetaCyc_GI18_618_MONOMER or MetaCyc_GI18_1125_MONOMER or MetaCyc_GI18_2107_MONOMER

9. Stearoyl-CoA hydrolase (MNXR1990_i), EC 3.1.2.2, 3.1.2.20
   H2O + stearoyl-CoA(4-) ⇌ H(+) + CoA + stearate  (intracellular)
   Genes: BWG_0334 or BWG_0375

10. Oleoyl-CoA hydrolase (MNXR1991_i), EC 3.1.2.-, 3.1.2.2, 3.1.2.20
   H2O + oleoyl-CoA(4-) ⇌ H(+) + CoA + oleate  (intracellular)
   Genes: BWG_0334 or BWG_0375

11. R07935 (MNXR44302_i), EC 4.2.1.-, 4.2.1.74
   H2O + (2E,6Z,9Z,12Z,15Z,18Z,21Z)-Tetracosahepta-2,6,9,12,15,18,21-enoyl- CoA ⇌ (6Z,9Z,12Z,15Z,18Z,21Z)-3-Hydroxytetracosahexa-6,9,12,15,18,21- enoyl-CoA  (intracellular)
   Genes: BWG_2113 or BWG_3522

Genes: BWG_1120, BWG_0172, BWG_0943, BWG_2097, BWG_0941, BWG_2113, BWG_3522, BWG_1082, BWG_0334, BWG_0375, BWG_1618, MetaCyc_GI18_618_MONOMER, MetaCyc_GI18_1125_MONOMER, MetaCyc_GI18_2107_MONOMER